EMBL GEMs Anaeroglobus geminatus F0357: Transport
Organism: Anaeroglobus geminatus F0357
61 reactions and 44 genes.
The model file names no subsystems; reactions are grouped by the subsystem or pathway that their identifiers have in BiGG, VMH, KEGG or MetaCyc, so a group may be only a fragment of its pathway.

1. 2 Phosphoglycolate transport inout via proton symport (2PGLYCt6)
   H+ [extracellular space] + 2-Phosphoglycolate [extracellular space] <-> 2-Phosphoglycolate [cytosol] + H+ [cytosol]

2. 4 aminobenzoate extracellular to cytosol (ABZtex)
   4-Aminobenzoate [extracellular space] <-> 4-Aminobenzoate [cytosol]

3. AMP transport inout via proton symport (AMPt6)
   AMP [extracellular space] + H+ [extracellular space] <-> AMP [cytosol] + H+ [cytosol]

4. Calcium transport inout via proton antiporter (CAt4)
   Calcium [cytosol] + H+ [extracellular space] <-> H+ [cytosol] + Calcium [extracellular space]

5. Oligo-cellulose (6) transport via ABC system (CEL6abc)
   ATP [cytosol] + H2O [cytosol] + Cellulose (n=6 repeating units) [extracellular space] -> ADP [cytosol] + H+ [cytosol] + Phosphate [cytosol] + Cellulose (n=6 repeating units) [cytosol]

6. Choline transport via ABC system (CHLabc)
   ATP [cytosol] + H2O [cytosol] + Choline [extracellular space] -> ADP [cytosol] + Choline [cytosol] + H+ [cytosol] + Phosphate [cytosol]
   Genes: WP_006791113.1 and WP_006791114.1

7. Citrulline reversible transport via proton symport (CITRt2r)
   H+ [extracellular space] + L-Citrulline [extracellular space] <-> L-Citrulline [cytosol] + H+ [cytosol]

8. Cobalt transport via ABC system (COabc)
   ATP [cytosol] + H2O [cytosol] + Co2+ [extracellular space] -> ADP [cytosol] + Co2+ [cytosol] + H+ [cytosol] + Phosphate [cytosol]
   Genes: WP_006789846.1 and WP_006789847.1 and WP_006789848.1

9. L-carnitine transport via ABC system (CRNabc)
   ATP [cytosol] + H2O [cytosol] + L-Carnitine [extracellular space] -> ADP [cytosol] + L-Carnitine [cytosol] + H+ [cytosol] + Phosphate [cytosol]
   Genes: WP_006791113.1 and WP_006791114.1

10. Cytosine transport in via proton symport (CSNt2)
   Cytosine [extracellular space] + H+ [extracellular space] -> Cytosine [cytosol] + H+ [cytosol]
   Genes: WP_006790756.1

11. L cystine transport via ABC system (CYSTabc)
   ATP [cytosol] + H2O [cytosol] + L-Cystathionine [extracellular space] -> ADP [cytosol] + L-Cystathionine [cytosol] + H+ [cytosol] + Phosphate [cytosol]

12. D-alanine transport via proton symport (DALAt2r)
   D-Alanine [extracellular space] + H+ [extracellular space] <-> D-Alanine [cytosol] + H+ [cytosol]
   Genes: WP_006791118.1

13. Dodecanoate transport via proton symport (DDCAt2pp)
   Dodecanoate (n-C12:0) [periplasm] + H+ [periplasm] -> Dodecanoate (n-C12:0) [cytosol] + H+ [cytosol]

14. Iron (II) transport via ABC system (FE2abc)
   ATP [cytosol] + H2O [cytosol] + Fe2+ [extracellular space] -> ADP [cytosol] + Fe2+ [cytosol] + H+ [cytosol] + Phosphate [cytosol]
   Genes: WP_006789639.1 or WP_006789795.1 or (WP_006789795.1 and WP_040347074.1)

15. Ferric iron uptake, plasma membrane (FE3t)
   Fe3+ [extracellular space] -> Fe3+ [cytosol]

16. Formate transport in via proton symport (FORt2)
   Formate [extracellular space] + H+ [extracellular space] -> Formate [cytosol] + H+ [cytosol]
   Genes: WP_006789614.1

17. Galactitol transport via PEP:Pyr PTS (GALTpts)
   Phosphoenolpyruvate [cytosol] + Galactitol [extracellular space] -> Galactitol 1-phosphate [cytosol] + Pyruvate [cytosol]

18. D-galacturonate transport via proton symport, reversible (GALURt2r)
   D-Galacturonate [extracellular space] + H+ [extracellular space] <-> D-Galacturonate [cytosol] + H+ [cytosol]
   Genes: WP_006789413.1

19. D-glucosamine transport via PEP:Pyr PTS (GAMpts)
   Phosphoenolpyruvate [cytosol] + D-Glucosamine [extracellular space] -> D-Glucosamine 6-phosphate [cytosol] + Pyruvate [cytosol]
   Genes: WP_006788996.1 and WP_006788997.1 and WP_006789490.1

20. D-glucose transport via PEP:Pyr PTS (GLCpts)
   Phosphoenolpyruvate [cytosol] + D-Glucose [extracellular space] -> D-Glucose 6-phosphate [cytosol] + Pyruvate [cytosol]
   Genes: WP_006788996.1 and WP_006788997.1 and WP_006789490.1

21. D-glucuronate transport via proton symport, reversible (GLCURt2r)
   D-Glucuronate [extracellular space] + H+ [extracellular space] <-> D-Glucuronate [cytosol] + H+ [cytosol]
   Genes: WP_006789413.1

22. L-glutamine transport via ABC system (GLNabc), EC 3.6.3.21
   ATP [cytosol] + H2O [cytosol] + L-Glutamine [extracellular space] -> ADP [cytosol] + L-Glutamine [cytosol] + H+ [cytosol] + Phosphate [cytosol]
   Genes: WP_006789179.1 and WP_006790474.1 and WP_006790475.1

23. L-glutamate transport via ABC system (GLUabc), EC 3.6.3.21
   ATP [cytosol] + H2O [cytosol] + L-Glutamate [extracellular space] -> ADP [cytosol] + L-Glutamate [cytosol] + H+ [cytosol] + Phosphate [cytosol]
   Genes: WP_006790474.1 and WP_006790475.1

24. L glutamate transport via proton symport  reversible (GLUt2r)
   L-Glutamate [extracellular space] + H+ [extracellular space] <-> L-Glutamate [cytosol] + H+ [cytosol]
   Genes: WP_006789476.1

25. Glucan transport via ATP transporter (GLUCAN2abc)
   ATP [cytosol] + H2O [cytosol] + Beta-1,3/1,4-glucan (Barley, n=6, Glc beta1->3,4 Glc) [extracellular space] -> ADP [cytosol] + H+ [cytosol] + Phosphate [cytosol] + Beta-1,3/1,4-glucan (Barley, n=6, Glc beta1->3,4 Glc) [cytosol]

26. Glucan transport via ATP transporter (GLUCANabc)
   ATP [cytosol] + H2O [cytosol] + Beta-1,3/1,4-glucan (Barley, n=4, Glc beta1->3,4 Glc) [extracellular space] -> ADP [cytosol] + H+ [cytosol] + Phosphate [cytosol] + Beta-1,3/1,4-glucan (Barley, n=4, Glc beta1->3,4 Glc) [cytosol]

27. Na+/glutamate symport (GLUt4)
   L-Glutamate [extracellular space] + Sodium [extracellular space] -> L-Glutamate [cytosol] + Sodium [cytosol]
   Genes: WP_006789476.1

28. Glycine betaine transport via ABC system (GLYBabc)
   ATP [cytosol] + H2O [cytosol] + Glycine betaine [extracellular space] -> ADP [cytosol] + Glycine betaine [cytosol] + H+ [cytosol] + Phosphate [cytosol]
   Genes: WP_006791113.1 and WP_006791114.1

29. Glycine betaine transport via proton symport, reversible (GLYBt2r)
   Glycine betaine [extracellular space] + H+ [extracellular space] <-> Glycine betaine [cytosol] + H+ [cytosol]

30. Hexadecanoate transport via proton symport (HDCAt2pp)
   H+ [periplasm] + Hexadecanoate (n-C16:0) [periplasm] -> H+ [cytosol] + Hexadecanoate (n-C16:0) [cytosol]

31. Indoleacetaldehyde transport  extracellular (ID3ACALDt)
   Indole 3 acetaldehyde [cytosol] <-> Indole 3 acetaldehyde [extracellular space]

32. L isoleucine reversible transport via proton symport (ILEt2r)
   H+ [extracellular space] + L-Isoleucine [extracellular space] <-> H+ [cytosol] + L-Isoleucine [cytosol]
   Genes: WP_006789967.1

33. L leucine reversible transport via proton symport (LEUt2r)
   H+ [extracellular space] + L-Leucine [extracellular space] <-> H+ [cytosol] + L-Leucine [cytosol]
   Genes: WP_006789967.1

34. Laminoribiose transport via ABC-transporter (LMN2abc)
   ATP [cytosol] + H2O [cytosol] + Laminaribiose [extracellular space] -> ADP [cytosol] + H+ [cytosol] + Phosphate [cytosol] + Laminaribiose [cytosol]

35. L lysine transport out via proton antiport reversible (LYSt3r)
   L-Lysine [cytosol] + H+ [extracellular space] -> H+ [cytosol] + L-Lysine [extracellular space]
   Genes: WP_006789644.1

36. MAN1P transport inout via proton symport (MAN1Pt6)
   H+ [extracellular space] + D-Mannose 1-phosphate [extracellular space] <-> H+ [cytosol] + D-Mannose 1-phosphate [cytosol]

37. L-methionine transport via ABC system (METabc)
   ATP [cytosol] + H2O [cytosol] + L-Methionine [extracellular space] -> ADP [cytosol] + H+ [cytosol] + L-Methionine [cytosol] + Phosphate [cytosol]
   Genes: (WP_006789369.1 and WP_006789564.1 and WP_006789565.1) or (WP_006789679.1 and WP_006789680.1 and WP_040346805.1)

38. Magnesium transport via ABC system (MG2abc), EC 3.6.3.2
   ATP [cytosol] + H2O [cytosol] + Magnesium [extracellular space] -> ADP [cytosol] + H+ [cytosol] + Magnesium [cytosol] + Phosphate [cytosol]
   Genes: WP_040347300.1

39. Manganese transport via ABC system (MNabc), EC 3.6.3.35
   ATP [cytosol] + H2O [cytosol] + Mn2+ [extracellular space] -> ADP [cytosol] + H+ [cytosol] + Mn2+ [cytosol] + Phosphate [cytosol]
   Genes: WP_006789906.1 and WP_006789907.1 and WP_006789908.1 and WP_006789909.1

40. Molybdate transport via ABC system (MOBDabc), EC 3.6.3.29
   ATP [cytosol] + H2O [cytosol] + Molybdate [extracellular space] -> ADP [cytosol] + H+ [cytosol] + Molybdate [cytosol] + Phosphate [cytosol]
   Genes: WP_006789606.1 and WP_006789607.1 and WP_006789608.1

41. Nitrate transport in via nitrite antiport (NO3t7)
   Nitrite [cytosol] + Nitrate [extracellular space] -> Nitrate [cytosol] + Nitrite [extracellular space]
   Genes: WP_040347255.1

42. O-antigen unit (O5) translocase (OAO5t3pp)
   H+ [periplasm] + Undecaprenyl diphosphate galactose-rhamnose-mannose-abequose-acetyl [cytosol] -> H+ [cytosol] + Undecaprenyl diphosphate galactose-rhamnose-mannose-abequose-acetyl [periplasm]

43. O-antigen unit (O5) translocase (OAO5t3ex)
   Undecaprenyl diphosphate galactose-rhamnose-mannose-abequose-acetyl [periplasm] -> Undecaprenyl diphosphate galactose-rhamnose-mannose-abequose-acetyl [extracellular space]

44. Octadecanoate transport via proton symport (OCDCAt2pp)
   H+ [periplasm] + Octadecanoate (n-C18:0) [periplasm] -> H+ [cytosol] + Octadecanoate (n-C18:0) [cytosol]

45. Phosphate transport via ABC system (PIabc), EC 3.6.3.27
   ATP [cytosol] + H2O [cytosol] + Phosphate [extracellular space] -> ADP [cytosol] + H+ [cytosol] + 2 Phosphate [cytosol]
   Genes: WP_006789687.1

46. L-proline transport via ABC system (PROabc)
   ATP [cytosol] + H2O [cytosol] + L-Proline [extracellular space] -> ADP [cytosol] + H+ [cytosol] + Phosphate [cytosol] + L-Proline [cytosol]
   Genes: WP_006791113.1 and WP_006791114.1

47. Raffinose transport in via proton symport (RAFFINt2)
   H+ [extracellular space] + Raffinose [extracellular space] -> H+ [cytosol] + Raffinose [cytosol]

48. Sulfate transport in via proton symport (SO4t2)
   H+ [extracellular space] + Sulfate [extracellular space] -> H+ [cytosol] + Sulfate [cytosol]
   Genes: WP_006789722.1

49. Sulfur diffusion (St)
   Sulfur [extracellular space] <-> Sulfur [cytosol]
   Genes: none (spontaneous)

50. Sucrose transport via PEP:Pyr PTS (SUCpts)
   Phosphoenolpyruvate [cytosol] + Sucrose [extracellular space] -> Pyruvate [cytosol] + Sucrose 6-phosphate [cytosol]
   Genes: WP_006788996.1 and WP_006788997.1 and WP_006791037.1

51. Taurine transport via ABC system (TAURabc), EC 3.6.3.36
   ATP [cytosol] + H2O [cytosol] + Taurine [extracellular space] -> ADP [cytosol] + H+ [cytosol] + Phosphate [cytosol] + Taurine [cytosol]

52. Tetradecanoate transport via proton symport (TTDCAt2pp)
   H+ [periplasm] + Tetradecanoate (n-C14:0) [periplasm] -> H+ [cytosol] + Tetradecanoate (n-C14:0) [cytosol]

53. Urate permease (URATEt_1)
   H+ [extracellular space] + Urate [extracellular space] <-> H+ [cytosol] + Urate [cytosol]
   Genes: WP_006789540.1

54. L valine reversible transport via proton symport (VALt2r)
   H+ [extracellular space] + L-Valine [extracellular space] <-> H+ [cytosol] + L-Valine [cytosol]
   Genes: WP_006789967.1

55. Xanthine transport in via proton symport (XANt2)
   H+ [extracellular space] + Xanthine [extracellular space] -> H+ [cytosol] + Xanthine [cytosol]
   Genes: WP_006789540.1

56. Xylotriose ABC transport (XYL3abc)
   ATP [cytosol] + H2O [cytosol] + Xylotriose [extracellular space] -> ADP [cytosol] + H+ [cytosol] + Phosphate [cytosol] + Xylotriose [cytosol]

57. Oligo-xylan ABC transport (XYLANabc)
   ATP [cytosol] + H2O [cytosol] + Xylan (4 backbone units, 1 glcur side chain) [extracellular space] -> ADP [cytosol] + H+ [cytosol] + Phosphate [cytosol] + Xylan (4 backbone units, 1 glcur side chain) [cytosol]

58. Xylobiose ABC transport (XYLBabc)
   ATP [cytosol] + H2O [cytosol] + Xylobiose [extracellular space] -> ADP [cytosol] + H+ [cytosol] + Phosphate [cytosol] + Xylobiose [cytosol]

59. Zinc transport via ABC system (ZNabc), EC 3.6.3.5
   ATP [cytosol] + H2O [cytosol] + Zinc [extracellular space] -> ADP [cytosol] + H+ [cytosol] + Phosphate [cytosol] + Zinc [cytosol]
   Genes: WP_006790702.1 and WP_006790703.1 and WP_040346771.1

60. Copper transport via ABC system (Cuabc), EC 3.6.3.4
   ATP [cytosol] + H2O [cytosol] + Cu2+ [extracellular space] -> ADP [cytosol] + Cu2+ [cytosol] + H+ [cytosol] + Phosphate [cytosol]

61. Copper export via ATPase (Cut1), EC 3.6.3.4
   ATP [cytosol] + Cu2+ [cytosol] + H2O [cytosol] -> ADP [cytosol] + H+ [cytosol] + Phosphate [cytosol] + Cu2+ [extracellular space]
   Genes: WP_006788995.1